862515.4 (emmamglass/ProbioticsAndWomensHealth), a genome-scale metabolic model of Hoylesella marshii DSM 16973 = JCM 13450: subsystems with one or two reactions
The model file names no subsystems; reactions are grouped by the subsystem or pathway that their identifiers have in BiGG, VMH, KEGG or MetaCyc, so a group may be only a fragment of its pathway.
The model names genes by KEGG entries, such as sdj:NCTC13534_00262. These are probably homologs, not this organism's own genes.

1. rxn03704, EC 1.13.11.2
   O2 + 3-Vinylcatechol → 2-Hydroxy-6-oxoocta-2,4,7-trienoate + H+  (cytosol)
   Genes: sdj:NCTC13534_00262
2. Acrylamidase, EC 3.5.1.4
   Acrylamide + H2O → Acrylate + NH3  (cytosol)
   Genes: vei:Veis_0353 or lagg:B0E33_10030
Subsystem: Styrene degradation

1. 4-Methylcatechol:oxygen 2,3-oxidoreductase(decyclizing), EC 1.13.11.2
   4-Methylcatechol + O2 → 2-Hydroxy-5-methyl-cis,cis-muconic semialdehyde + H+  (cytosol)
   Genes: sdj:NCTC13534_00262
2. 3-Methylcatechol:oxygen 2,3-oxidoreductase(decyclizing), EC 1.13.11.2
   3-Methylcatechol + O2 → 2-Hydroxy-6-oxo-hept-2,4-dienoate + H+  (cytosol)
   Genes: sdj:NCTC13534_00262
Subsystem: Xylene degradation

1. Catechol:oxygen 2,3-oxidoreductase(decyclizing), EC 1.13.11.2
   Catechol + O2 → 2-Hydroxymuconic semialdehyde + H+  (cytosol)
   Genes: sdj:NCTC13534_00262
2. 2,3-dihydroxybenzenesulfonate 2,3-dioxygenase, EC 1.13.11.2
   3-Sulfocatechol + H2O + O2 → Sulfite + 2-Hydroxymuconate + 2 H+  (cytosol)
   Genes: sdj:NCTC13534_00262
Subsystem: Benzoate degradation

1. FMNH2:NAD+ oxidoreductase, EC 1.5.1.-, 1.5.1.29, 1.5.1.39
   FMNH2 + NAD ⇌ FMN + NADH + H+  (cytosol)
   Genes: mpi:Mpet_2012 or pru:PRU_1288
2. FMN reductase, EC 1.5.1.-, 1.5.1.29, 1.5.1.38
   NADPH + FMN + H+ ⇌ NADP + FMNH2  (cytosol)
   Genes: mpi:Mpet_2012 or pru:PRU_1288
Subsystem: Butirosin and neomycin biosynthesis

1. N-Acetyl-D-galactosaminyl-(N-acetylneuraminyl)-D-galactosyl-D- glucosylceramide N-acetylhexosaminohydrolase, EC 3.2.1.52
   GM2 + H2O ⇌ N-Acetyl-beta-D-galactosamine + GM3  (cytosol)
   Genes: vhl:BME96_15580
Subsystem: Glycosphingolipid biosynthesis - ganglio series

1. rxn07573, EC 1.1.1.-
   3-Oxostearoyl-CoA + NADPH + H+ ⇌ 3-Hydroxystearoyl-CoA + NADP  (cytosol)
   Genes: dzc:W909_12300 or peo:AS203_11610 or peo:AS203_09605 or psim:KR76_22725 or dwd:DSCW_59060
Subsystem: Biosynthesis of unsaturated fatty acids

1. 1-deoxy-1-imino-D-erythrose 4-phosphate synthase, EC 2.2.1.1
   ribose-5-phosphate + Aminofructose 6-phosphate ⇌ Iminoerythrose 4-phosphate + Sedoheptulose7-phosphate  (cytosol)
   Genes: ctu:CTU_26290 or css:Cst_c10580 or peo:AS203_09155
Subsystem: Biosynthesis of ansamycins

1. Transketolase, Putative, EC 2.2.1.1
   D-fructose-6-phosphate + Glyceraldehyde3-phosphate ⇌ D-Erythrose4-phosphate + D-Xylulose5-phosphate  (cytosol)
   Genes: ctu:CTU_26290 or css:Cst_c10580 or peo:AS203_09155
2. Sedoheptulose 1,7-Bisphosphate D-Glyceraldehyde-3-Phosphate-Lyase, EC 4.1.2.-, 4.1.2.13
   Glycerone-phosphate + D-Erythrose4-phosphate ⇌ Sedoheptulose 1,7-bisphosphate  (cytosol)
   Genes: peo:AS203_01630
Subsystem: Carbon fixation in photosynthetic organisms

1. Cmp-3-Deoxy-D-Manno-Oct-2-Ulosonate:(Kdo)2-Lipid Iva 3-Deoxy-D-Manno-Oct-2-Ulosonate Transferase [(2->8) Glycosidic Bond-Forming], EC 2.4.99.14
   CMP-KDO + kdo2-lipid iva ⇌ Kdo3-lipid IVA + CMP + H+  (cytosol)
   Genes: pdt:Prede_0190
Subsystem: Kdo transfer to lipid IVA III (Chlamydia)

1. 3-Hydroxybutanoate:Nad+ Oxidoreductase, Glyoxysome, EC 1.1.1.30
   (R)-3-Hydroxybutanoate + NAD ⇌ Acetoacetate + NADH + H+  (cytosol)
   Genes: malg:MALG_02400
Subsystem: Synthesis and degradation of ketone bodies

1. Udp-N-Acetyl-D-Glucosamine:Undecaprenyl-Phosphate N-Acetyl-D-Glucosamine Phosphotransferase, EC 2.7.8.33
   UDP-N-acetylglucosamine + Undecaprenylphosphate ⇌ Undecaprenyl diphospho N-acetyl-glucosamine + UMP  (cytosol)
   Genes: peo:AS203_01470 or gur:Gura_3046 or ffa:FFWV33_16615
Subsystem: enterobacterial common antigen biosynthesis

1. N-cyclohexylformamide hydro-lyase, EC 4.2.1.103
   N-Cyclohexylformamide + H+ ⇌ Cyclohexyl isocyanide + H2O  (cytosol)
   Genes: aba:Acid345_2446
2. epsilon-Caprolactone lactonohydrolase, EC 3.1.1.-, 3.1.1.17
   2-Oxepanone + H2O → 6-Hydroxyhexanoate + H+  (cytosol)
   Genes: psl:Psta_4204
Subsystem: Caprolactam degradation

1. L-ascorbate 6-phosphate lactonase, EC 3.1.1.-
   L-Ascorbate 6-phosphate + H2O ⇌ 3-keto-L-gulonate-6-phosphate  (cytosol)
   Genes: meku:HUW50_17530
2. L-Gulono-1,4-lactone lactonohydrolase, EC 3.1.1.17, 3.1.1.25
   L-Gulonolactone + H2O ⇌ Gulonate + H+  (cytosol)
   Genes: psl:Psta_4204
Subsystem: Ascorbate and aldarate metabolism

1. Propionate--Coa Ligase, EC 6.2.1.1, 6.2.1.17
   ATP + CoA + Propionate → Propionyl-CoA + PPi + AMP + H+  (cytosol)
   Genes: rch:RUM_09930 or peo:AS203_10870
Subsystem: beta-alanine biosynthesis II

1. 3'-Phospho-5'-Adenylyl Sulfate 3'-Phosphohydrolase, EC 3.1.3.7
   H2O + 3-phosphoadenylylsulfate → Phosphate + APS  (cytosol)
   Genes: peo:AS203_08690
2. L-Homocysteine Hydrogen-Sulfide-Lyase (Deaminating; 2-Oxobutanoate-Forming), EC 4.4.1.2
   H2O + Homocysteine → 2-Oxobutyrate + NH3 + H+ + H2S  (cytosol)
Subsystem: Sulfur metabolism

1. O3-Acetyl-L-serine acetate-lyase (adding hydrogen sulfide), EC 2.5.1.47
   O-Acetyl-L-serine + Selenide ⇌ Selenocysteine + Acetate  (cytosol)
   Genes: pru:PRU_2792 or pfla:Pflav_073950
Subsystem: superpathway of seleno-compound metabolism

1. (2-Aminoethyl)phosphonate:pyruvate aminotransferase, EC 2.6.1.37
   Ciliatine + Pyruvate ⇌ Phosphonoacetaldehyde + L-Alanine  (cytosol)
   Genes: tum:CBW65_12685
Subsystem: Phosphonate and phosphinate metabolism

1. Dtdp-3-Amino-3,6-Dideoxy-Alpha-D-Galactopyranose:2-Oxoglutarate Aminotransferase, EC 2.6.1.90
   dTDP-3-amino-3,6-dideoxy-alpha-D-galactopyranose + 2-Oxoglutarate ⇌ TDP-3-keto-6-deoxy--alphaD-galactose + L-Glutamate  (cytosol)
   Genes: ag:AAS55722
Subsystem: dTDP-3-acetamido-alpha-D-fucose biosynthesis

1. Perillyl-alcohol:NAD+ oxidoreductase, EC 1.1.1.144
   Perillyl alcohol + NAD ⇌ Perillaldehyde + NADH + H+  (cytosol)
   Genes: ag:AAC25032
Subsystem: Limonene and pinene degradation

1. Pyruvate Dehydrogenase, EC 1.2.1.-, 1.2.1.M10, 1.2.4.1
   NAD + CoA + Pyruvate ⇌ NADH + CO2 + Acetyl-CoA  (cytosol)
   Genes: peo:AS203_07195
Subsystem: pyruvate fermentation to acetate and lactate I

1. 2-Oxoglutarate dehydrogenase complex, EC 1.2.1.M9, 1.2.4.2, 1.8.1.4
   NAD + CoA + 2-Oxoglutarate ⇌ NADH + CO2 + Succinyl-CoA  (cytosol)
   Genes: peo:AS203_07195
Subsystem: superpathway of cytosolic glycolysis (plants), pyruvate dehydrogenase and TCA cycle

1. Acylneuraminyl hydrolase, EC 3.2.1.18
   Cerebroside + 5-acetamido-3,5-dideoxy-D-glycero-beta-D-galacto-non-2-ulopyranosonate ⇌ GM4 + H2O  (cytosol)
   Genes: elt:FGE20_10510
2. R06099, EC 3.2.1.23
   LacCer + H2O ⇌ alpha-D-Galactose + Glucocerebroside  (cytosol)
   Genes: lrs:PX52LOC_03356
Subsystem: Sphingolipid metabolism

1. D-Arabinose-5-Phosphate Aldose-Ketose-Isomerase, EC 5.3.1.13
   D-Ribulose5-phosphate ⇌ D-Arabinose5-phosphate  (cytosol)
   Genes: peo:AS203_09775
Subsystem: superpathway of (Kdo)2-lipid A biosynthesis

1. 5-fluoromuconolactone lactonohydrolase, EC 3.1.1.45
   5-Fluoromuconolactone + H2O ⇌ F- + 2 H+ + Maleylacetate  (cytosol)
   Genes: agv:OJF2_09850 or thc:TCCBUS3UF1_17280
2. 4-fluoromuconolactone lactonohydrolase, EC 3.1.1.45
   4-Fluoromuconolactone + H2O ⇌ 2 H+ + F- + Maleylacetate  (cytosol)
   Genes: agv:OJF2_09850 or thc:TCCBUS3UF1_17280
Subsystem: Fluorobenzoate degradation

1. dTDP-4-amino-4,6-dideoxy-D-glucose:2-oxoglutarate aminotransferase, EC 2.6.1.33
   dTDP-4-amino-4,6-dideoxy-D-glucose + 2-Oxoglutarate ⇌ L-Glutamate + dTDP-4-oxo-6-deoxy-D-glucose  (cytosol)
   Genes: esh:C1N69_14925
Subsystem: Polyketide sugar unit biosynthesis

1. Adenylyl-Molybdopterin:Molybdate Molybdate Transferase (Amp-Forming), EC 2.10.1.1
   Molybdate + 5'-O-{[({[(5aR,8R,9aR)-2-amino-4-oxo-6-sulfanyl-7-sulfido-3,5,5a,8,9a,10-hexahydro-4H-pyrano[3,2-g]pteridin-8-yl]methoxy}phosphinato)oxy]phosphinato}adenosine + H+ ⇌ Mo-molybdopterin + H2O + AMP  (cytosol)
   Genes: iva:Isova_2221 or aai:AARI_04680
Subsystem: molybdenum cofactor biosynthesis

1. Glutathione: 15-HPETE oxidoreductase, EC 1.11.1.9
   15(S)-HPETE + 2 GSH → Oxidized glutathione + 15(S)-HETE + H2O  (cytosol)
   Genes: pru:PRU_1347
2. Glutathione: 5-HPETE oxidoreductase, EC 1.11.1.9
   5(S)-HPETE + 2 GSH → 5-HETE + H2O + Oxidized glutathione  (cytosol)
   Genes: pru:PRU_1347
Subsystem: Arachidonic acid metabolism

1. Indole Acetamide Hydrolase, EC 3.5.1.4
   Indole-3-acetamide + H2O → Indoleacetate + NH3  (cytosol)
   Genes: vei:Veis_0353 or lagg:B0E33_10030
2. 2-Aminomuconate Aminohydrolase, EC 3.5.99.5
   o-Aminomuconate + H2O → 4-Oxalocrotonate + NH3  (cytosol)
   Genes: dye:EO087_08405
Subsystem: Tryptophan metabolism

1. Acylamide aminohydrolase, EC 3.5.1.4
   Benzamide + H2O → Benzoate + NH3  (cytosol)
   Genes: vei:Veis_0353 or lagg:B0E33_10030
Subsystem: Aminobenzoate degradation

1. Acetyl-Coa:Phosphate Acetyltransferase, EC 2.3.1.8
   Phosphate + Acetyl-CoA ⇌ Acetylphosphate + CoA  (cytosol)
   Genes: peo:AS203_00185
2. Acetate Kinase (Ec:2.7.2.1), EC 2.7.2.15
   ATP + Acetate ⇌ ADP + Acetylphosphate  (cytosol)
   Genes: poc:NCTC13071_02560
Subsystem: Taurine and hypotaurine metabolism

1. Mipp1, EC 3.1.3.80
   DPG + H2O ⇌ Phosphate + 2-Phospho-D-glycerate  (cytosol)
   Genes: fmo:C4N19_07540
Subsystem: Rapoport-Luebering glycolytic shunt

1. S-Adenosyl-L-Methionine:Caffeoyl-Coa 3-O-Methyltransferase, EC 2.1.1.104
   5-Hydroxyferuloyl-CoA + S-Adenosyl-L-methionine ⇌ Sinapoyl-CoA + S-Adenosyl-homocysteine + H+  (cytosol)
   Genes: pit:PIN17_A0739
Subsystem: Phenylpropanoid biosynthesis

1. Reduced Ferredoxin:Acetylene Oxidoreductase (Atp-Hydrolysing), EC 1.18.6.1
   Ethyne + H2O + ATP + H+ + Reducedferredoxin ⇌ Ethylene + ADP + Phosphate + Oxidizedferredoxin  (cytosol)
   Genes: ckr:CKR_0949
Subsystem: Chloroalkane and chloroalkene degradation

1. 3-Ketolactose Hydrolase, EC 3.2.1.23
   3-Ketolactose + H2O ⇌ 3-Keto-beta-D-galactose + beta-D-Glucose  (cytosol)
   Genes: lrs:PX52LOC_03356
Subsystem: lactose degradation II

1. rxn40099_c
   CO + CoA + 5-Methyltetrahydrofolate → Acetyl-CoA + H+ + Tetrahydrofolate  (cytosol)
Subsystem: Carbon fixation pathways in prokaryotes

1. 4-Methyl-2-Oxopentanoate:Nad+ Oxidoreductase (Coa-Mehtylpropanoylating), EC 1.2.1.25
   NAD + CoA + 4MOP ⇌ Isovaleryl-CoA + NADH + CO2  (cytosol)
Subsystem: L-leucine degradation I

1. Malonyl-[Acyl-Carrier-Protein] Carboxy-Lyase, EC 2.3.1.-, 2.3.1.41, 4.1.1.-
   Malonyl-acyl-carrierprotein- ⇌ CO2 + Acetyl-ACP  (cytosol)
Subsystem: superpathway of fatty acid biosynthesis initiation (E. coli)

1. rxn40789_c, EC 1.2.1.85
   H2O + NAD + 2-Hydroxymuconic semialdehyde ⇌ (2Z,4E)-2-hydroxyhexa-2,4-dienedioate + NADH + 2 H+  (cytosol)
Subsystem: toluene degradation IV (aerobic) (via catechol)

1. L-Lysine:2-oxoglutarate 6-aminotransferase, EC 2.6.1.36
   2-Oxoglutarate + L-Lysine ⇌ 2-Aminoadipate 6-semialdehyde + L-Glutamate  (cytosol)
Subsystem: L-lysine degradation VI

1. L-2-Aminoadipate-6-semialdehyde:NAD+ 6-oxidoreductase, EC 1.2.1.31
   H2O + NAD + 2-Aminoadipate 6-semialdehyde ⇌ L-2-Aminoadipate + NADH + 2 H+  (cytosol)
Subsystem: Lysine degradation

1. L-Aspartate-4-Semialdehyde Hydro-Lyase (Adding Pyruvate And Cyclizing), EC 4.2.1.52
   Pyruvate + L-Aspartate4-semialdehyde → Dihydrodipicolinate + 2 H2O + H+  (cytosol)
Subsystem: L-lysine biosynthesis I

1. RXN-13120
   (2Z,4E)-2-hydroxyhexa-2,4-dienedioate ⇌ (3E)-2-oxohex-3-enedioate  (cytosol)
Subsystem: orthanilate degradation

1. Udp-N-Acetyl-D-Mannosamine:N-Acetyl-Beta-D-Glucosaminyldiphosphoundecaprenol Beta-1,4-N-Acetylmannosaminyltransferase, EC 2.4.1.187
   Undecaprenyl diphospho N-acetyl-glucosamine + UDP-N-acetyl-D-mannosamine ⇌ N-Acetyl-beta-D-mannosaminyl-1,4-N-acetyl-D- glucosaminyldiphosphoundecaprenol + UDP  (cytosol)
Subsystem: poly(ribitol phosphate) wall teichoic acid biosynthesis I (B. subtilis)

1. R09996
   2 NO ⇌ O2 + N2  (cytosol)
Subsystem: nitrite-dependent anaerobic methane oxidation

1. (-)-Beta-Phellandrene Synthase, EC 4.2.3.52
   Geranyldiphosphate → PPi + H+ + (-)-beta-Phellandrene  (cytosol)
Subsystem: oleoresin monoterpene volatiles biosynthesis

1. rxn41088_c
   Isobutyryl-CoA + 9 NADPH + 8 H+ + 2 Malonyl-acyl-carrierprotein- ⇌ (E)-8-methyl-6-nonenoate + 5 H2O + 9 NADP + CoA + 2 ACP  (cytosol)
2. RXN-8926
   3 H2O + H+ + Isobutyryl-CoA + 2 Malonyl-acyl-carrierprotein- ⇌ 4 O2 + CoA + 2 ACP + (E)-8-methyl-6-nonenoate  (cytosol)
Subsystem: capsaicin biosynthesis

1. phosphomevalonate decarboxylase
   5-phosphomevalonate + H+ → H2O + CO2 + Isopentenyl phosphate  (cytosol)
Subsystem: mevalonate pathway II (archaea)

1. Farnesyl Diphosphate:Isopentenyl Diphosphate Farnesyl Cistransferase, EC 2.5.1.-
   Isopentenyldiphosphate + Farnesyldiphosphate → trans,trans,cis-Geranylgeranyl diphosphate + PPi + H+  (cytosol)
Subsystem: rubber biosynthesis

1. L-Lysine:NAD+ 6-oxidoreductase (deaminating), EC 1.4.1.18
   H2O + NAD + L-Lysine ⇌ Allysine + NADH + NH3 + H+  (cytosol)
Subsystem: Tropane, piperidine and pyridine alkaloid biosynthesis

1. RXN-9458.ce
   2 Fe2+ [extracellular] ⇌ 2 Fe2+ [cytosol]
Subsystem: iron reduction and absorption

1. Reduced Flavodoxin:Dinitrogen Oxidoreductase (Atp-Hydrolysing), EC 1.19.6.1
   6 Reduced-flavodoxins + H2O + ATP + 7 H+ + N2 ⇌ 6 Oxidized-flavodoxins + ADP + Phosphate + 2 NH3  (cytosol)
Subsystem: nitrogen fixation II (flavodoxin)

1. Trans-Rxn0-239.Cp
   Nitrite [extracellular] + Nitrate [extracellular] ⇌ Nitrite [cytosol] + Nitrate [cytosol]
Subsystem: nitrate reduction I (denitrification)

1. benzene-1,4-diol synthase, EC 3.5.4.-
   H2O + H+ + p-Aminophenol ⇌ Quinol + NH3  (cytosol)
Subsystem: 4-aminophenol degradation

1. L-Alpha-Aminoadipate Delta-Semialdehyde:Nad+ Oxidoreductase, EC 1.2.1.31
   H2O + Allysine + NAD(P)+ ⇌ 2 H+ + L-2-Aminoadipate + NADH-P-OR-NOP  (cytosol)
Subsystem: L-lysine degradation XI (mammalian)

1. aryl-ester hydrolase, EC 3.1.1.-, 3.1.1.2
   H2O + 4-Hydroxyphenylacetate ⇌ Acetate + Quinol  (cytosol)
Subsystem: Bisphenol degradation

1. rxn44063_c
   NAD + 2-Oxoadipate ⇌ NADH + H+ + (3E)-2-oxohex-3-enedioate  (cytosol)
Subsystem: 2-amino-3-carboxymuconate semialdehyde degradation to glutaryl-CoA

1. SULFITE-REDUCTASE-FERREDOXIN-RXN, EC 1.8.7.1
   3 H2O + H2S + 6 Oxidized-ferredoxins ⇌ 6 H+ + Sulfite + 6 Reduced-ferredoxins  (cytosol)
Subsystem: assimilatory sulfate reduction II